SRR9220644.asm1 (Gibbons-Lab/2021_microbiome_course_data): Nucleotides and nucleic acids
Organism: an organism or community that the file does not name
10 reactions and 7 genes.
The model file names no subsystems; reactions are grouped by the subsystem or pathway that their identifiers have in BiGG, VMH, KEGG or MetaCyc, so a group may be only a fragment of its pathway.

- ATP + Deoxycytidine -> ADP + DCMP + H+ in the cytosol. Deoxycytidine kinase (EC 2.7.1.145, 2.7.1.213, 2.7.1.74), encoded by k141_65_48. Rhea 46040, 46041; KEGG R01666; MetaNetX MNXR95433.
- ATP + Deoxyinosine -> ADP + DIMP C10H12N4O7P + H+ in the cytosol. Deoxyinosine kinase, encoded by k141_48_23. MetaNetX MNXR97464.
- GTP + NAD+ -> GDP + H+ + NADP+ in the cytosol. NAD kinase  GTP (EC 2.7.1.23), encoded by k141_92_50. MetaNetX MNXR101883.
- DATP + NAD+ -> DADP + H+ + NADP+ in the cytosol. NAD kinase  dATP (EC 2.7.1.23), encoded by k141_92_50. MetaNetX MNXR101884.
- DGTP + NAD+ -> DGDP + H+ + NADP+ in the cytosol. NAD kinase  dGTP (EC 2.7.1.23), encoded by k141_92_50. MetaNetX MNXR101885.
- DCTP + NAD+ -> DCDP + H+ + NADP+ in the cytosol. NAD kinase  dCTP (EC 2.7.1.23), encoded by k141_92_50. MetaNetX MNXR101886.
- DTTP + NAD+ -> DTDP + H+ + NADP+ in the cytosol. NAD kinase  dTTP (EC 2.7.1.23), encoded by k141_92_50. MetaNetX MNXR101887.
- ATP + N2-Formyl-N1-(5-phospho-D-ribosyl)glycinamide + L-Glutamine + H2O -> ADP + 2-(Formamido)-N1-(5-phospho-D-ribosyl)acetamidine + L-Glutamate + 2 H+ + Phosphate in the cytosol. Phosphoribosylformylglycinamidine synthase (EC 6.3.5.3), encoded by k141_154_67 and k141_154_68 and k141_154_69. Rhea 17129, 17130; MetaNetX MNXR138721.
- ATP + 2-(Formamido)-N1-(5-phospho-D-ribosyl)acetamidine -> ADP + 5-amino-1-(5-phospho-D-ribosyl)imidazole + H+ + Phosphate in the cytosol. Phosphoribosylaminoimidazole synthetase (EC 6.3.3.1), encoded by k141_154_65. Rhea 23032, 23033; MetaNetX MNXR138720.
- 2 H2O + O2 + Urate -> Allantoin + CO2 + Hydrogen peroxide in the cytosol. Uricase (EC 1.7.3.3), no gene assigned. Rhea 30651, 30652; MetaNetX MNXR105159.

Genes: k141_65_48, k141_48_23, k141_92_50, k141_154_65, k141_154_67, k141_154_68, k141_154_69